One subsystem of Rectum.out.p_ctg.gfa.seq.fa.len.circular.fa.058 (ParkinsonLab/ChickenGIT_modeling), a genome-scale metabolic model of an organism or community that the file does not name: 54 reactions and 8 genes.

1. Dodecanoyl-[acyl-carrier protein]:malonyl-CoA C-acyltransferase(decarboxylating, oxoacyl- and enoyl-reducing), EC 1.3.1.9
   H+ + NADH + (2E)-Dodecenoyl-[acp] => NAD + Dodecanoyl-ACP  (cytosol)
   Genes: Rectum_out_p_ctg_gfa_seq_fa_len_circular_1053901_1053161 or Rectum_out_p_ctg_gfa_seq_fa_len_circular_1344835_1343465 or Rectum_out_p_ctg_gfa_seq_fa_len_circular_1597176_1595632 or Rectum_out_p_ctg_gfa_seq_fa_len_circular_588327_589973 or Rectum_out_p_ctg_gfa_seq_fa_len_circular_966017_965253

2. dodecanoyl-[acyl-carrier-protein]:malonyl-[acyl-carrier-protein] C-acyltransferase (decarboxylating), EC 2.3.1.179, 2.3.1.41
   H+ + Dodecanoyl-ACP + Malonyl-acyl-carrierprotein- => CO2 + 3-oxotetradecanoyl-acp + ACP  (cytosol)
   Genes: Rectum_out_p_ctg_gfa_seq_fa_len_circular_1053119_1051896 or Rectum_out_p_ctg_gfa_seq_fa_len_circular_1053901_1053161 or Rectum_out_p_ctg_gfa_seq_fa_len_circular_1055771_1054851 or Rectum_out_p_ctg_gfa_seq_fa_len_circular_1344835_1343465 or Rectum_out_p_ctg_gfa_seq_fa_len_circular_1597176_1595632 or Rectum_out_p_ctg_gfa_seq_fa_len_circular_588327_589973

3. (3R)-3-Hydroxytetradecanoyl-[acyl-carrier-protein]:NADP+ oxidoreductase, EC 2.3.1.85, 2.3.1.86
   NADP + HMA <=> H+ + NADPH + 3-oxotetradecanoyl-acp  (cytosol)
   Genes: Rectum_out_p_ctg_gfa_seq_fa_len_circular_1053901_1053161 or Rectum_out_p_ctg_gfa_seq_fa_len_circular_1344835_1343465 or Rectum_out_p_ctg_gfa_seq_fa_len_circular_1597176_1595632 or Rectum_out_p_ctg_gfa_seq_fa_len_circular_588327_589973

4. acetyl-CoA:[acyl-carrier-protein] S-acetyltransferase, EC 2.3.1.85, 2.3.1.86
   Acetyl-CoA + ACP <=> CoA + Acetyl-ACP  (cytosol)
   Genes: Rectum_out_p_ctg_gfa_seq_fa_len_circular_1053901_1053161 or Rectum_out_p_ctg_gfa_seq_fa_len_circular_1055771_1054851 or Rectum_out_p_ctg_gfa_seq_fa_len_circular_1344835_1343465 or Rectum_out_p_ctg_gfa_seq_fa_len_circular_1597176_1595632 or Rectum_out_p_ctg_gfa_seq_fa_len_circular_588327_589973

5. Acyl-[acyl-carrier-protein]:malonyl-[acyl-carrier-protein] C-acyltransferase (decarboxylating), EC 2.3.1.179, 2.3.1.41
   H+ + Malonyl-acyl-carrierprotein- + Acetyl-ACP => CO2 + Acetoacetyl-ACP + ACP  (cytosol)
   Genes: Rectum_out_p_ctg_gfa_seq_fa_len_circular_1053119_1051896 or Rectum_out_p_ctg_gfa_seq_fa_len_circular_1053901_1053161 or Rectum_out_p_ctg_gfa_seq_fa_len_circular_1055771_1054851 or Rectum_out_p_ctg_gfa_seq_fa_len_circular_1344835_1343465 or Rectum_out_p_ctg_gfa_seq_fa_len_circular_1597176_1595632 or Rectum_out_p_ctg_gfa_seq_fa_len_circular_588327_589973

6. (3R)-3-Hydroxybutanoyl-[acyl-carrier protein]:NADP+ oxidoreductase, EC 2.3.1.85, 2.3.1.86
   NADP + (R)-3-Hydroxybutanoyl-[acyl-carrier protein] <=> H+ + NADPH + Acetoacetyl-ACP  (cytosol)
   Genes: Rectum_out_p_ctg_gfa_seq_fa_len_circular_1053901_1053161 or Rectum_out_p_ctg_gfa_seq_fa_len_circular_1344835_1343465 or Rectum_out_p_ctg_gfa_seq_fa_len_circular_1597176_1595632 or Rectum_out_p_ctg_gfa_seq_fa_len_circular_588327_589973

7. Malonyl-CoA:[acyl-carrier-protein] S-malonyltransferase, EC 2.3.1.39
   Malonyl-CoA + ACP => CoA + Malonyl-acyl-carrierprotein-  (cytosol)
   Genes: Rectum_out_p_ctg_gfa_seq_fa_len_circular_1053901_1053161 or Rectum_out_p_ctg_gfa_seq_fa_len_circular_1054827_1053922 or Rectum_out_p_ctg_gfa_seq_fa_len_circular_1344835_1343465 or Rectum_out_p_ctg_gfa_seq_fa_len_circular_1597176_1595632 or Rectum_out_p_ctg_gfa_seq_fa_len_circular_588327_589973

8. Octanoyl-[acyl-carrier protein]:malonyl-[acyl-carrier-protein] C-acyltransferase (decarboxylating), EC 2.3.1.179, 2.3.1.41
   H+ + Octanoyl-ACP + Malonyl-acyl-carrierprotein- => CO2 + 3-oxodecanoyl-acp + ACP  (cytosol)
   Genes: Rectum_out_p_ctg_gfa_seq_fa_len_circular_1053119_1051896 or Rectum_out_p_ctg_gfa_seq_fa_len_circular_1053901_1053161 or Rectum_out_p_ctg_gfa_seq_fa_len_circular_1055771_1054851 or Rectum_out_p_ctg_gfa_seq_fa_len_circular_1344835_1343465 or Rectum_out_p_ctg_gfa_seq_fa_len_circular_1597176_1595632 or Rectum_out_p_ctg_gfa_seq_fa_len_circular_588327_589973

9. (3R)-3-Hydroxydecanoyl-[acyl-carrier-protein]:NADP+ oxidoreductase, EC 2.3.1.85, 2.3.1.86
   H+ + NADPH + 3-oxodecanoyl-acp => NADP + (R)-3-Hydroxydecanoyl-[acyl-carrier protein]  (cytosol)
   Genes: Rectum_out_p_ctg_gfa_seq_fa_len_circular_1053901_1053161 or Rectum_out_p_ctg_gfa_seq_fa_len_circular_1344835_1343465 or Rectum_out_p_ctg_gfa_seq_fa_len_circular_1597176_1595632 or Rectum_out_p_ctg_gfa_seq_fa_len_circular_588327_589973

10. (3R)-3-Hydroxybutanoyl-[acyl-carrier-protein] hydro-lyase, EC 2.3.1.85, 2.3.1.86
   (R)-3-Hydroxydecanoyl-[acyl-carrier protein] <=> H2O + (2E)-Decenoyl-[acp]  (cytosol)
   Genes: Rectum_out_p_ctg_gfa_seq_fa_len_circular_1053901_1053161 or Rectum_out_p_ctg_gfa_seq_fa_len_circular_1344835_1343465 or Rectum_out_p_ctg_gfa_seq_fa_len_circular_1597176_1595632 or Rectum_out_p_ctg_gfa_seq_fa_len_circular_588327_589973

11. Decanoyl-[acyl-carrier protein]:malonyl-CoA C-acyltransferase(decarboxylating, oxoacyl- and enoyl-reducing), EC 1.3.1.9
   H+ + NADH + (2E)-Decenoyl-[acp] => NAD + Decanoyl-ACP  (cytosol)
   Genes: Rectum_out_p_ctg_gfa_seq_fa_len_circular_1053901_1053161 or Rectum_out_p_ctg_gfa_seq_fa_len_circular_1344835_1343465 or Rectum_out_p_ctg_gfa_seq_fa_len_circular_1597176_1595632 or Rectum_out_p_ctg_gfa_seq_fa_len_circular_588327_589973 or Rectum_out_p_ctg_gfa_seq_fa_len_circular_966017_965253

12. Decanoyl-[acyl-carrier protein]:malonyl-[acyl-carrier-protein] C-acyltransferase (decarboxylating), EC 2.3.1.179, 2.3.1.41
   H+ + Decanoyl-ACP + Malonyl-acyl-carrierprotein- => CO2 + 3-oxododecanoyl-acp + ACP  (cytosol)
   Genes: Rectum_out_p_ctg_gfa_seq_fa_len_circular_1053119_1051896 or Rectum_out_p_ctg_gfa_seq_fa_len_circular_1053901_1053161 or Rectum_out_p_ctg_gfa_seq_fa_len_circular_1055771_1054851 or Rectum_out_p_ctg_gfa_seq_fa_len_circular_1344835_1343465 or Rectum_out_p_ctg_gfa_seq_fa_len_circular_1597176_1595632 or Rectum_out_p_ctg_gfa_seq_fa_len_circular_588327_589973

13. (3R)-3-Hydroxydodecanoyl-[acyl-carrier-protein]:NADP+ oxidoreductase, EC 2.3.1.85, 2.3.1.86
   NADP + D-3-Hydroxydodecanoyl-[acp] <=> H+ + NADPH + 3-oxododecanoyl-acp  (cytosol)
   Genes: Rectum_out_p_ctg_gfa_seq_fa_len_circular_1053901_1053161 or Rectum_out_p_ctg_gfa_seq_fa_len_circular_1344835_1343465 or Rectum_out_p_ctg_gfa_seq_fa_len_circular_1597176_1595632 or Rectum_out_p_ctg_gfa_seq_fa_len_circular_588327_589973

14. Tetradecanoyl-[acyl-carrier protein]:malonyl-[acyl-carrier-protein] C-acyltransferase (decarboxylating), EC 2.3.1.179, 2.3.1.41
   H+ + Myristoyl-ACP + Malonyl-acyl-carrierprotein- => CO2 + 3-oxohexadecanoyl-acp + ACP  (cytosol)
   Genes: Rectum_out_p_ctg_gfa_seq_fa_len_circular_1053119_1051896 or Rectum_out_p_ctg_gfa_seq_fa_len_circular_1053901_1053161 or Rectum_out_p_ctg_gfa_seq_fa_len_circular_1055771_1054851 or Rectum_out_p_ctg_gfa_seq_fa_len_circular_1344835_1343465 or Rectum_out_p_ctg_gfa_seq_fa_len_circular_1597176_1595632 or Rectum_out_p_ctg_gfa_seq_fa_len_circular_588327_589973

15. (3R)-3-Hydroxypalmitoyl-[acyl-carrier-protein]:NADP+ oxidoreductase, EC 2.3.1.85, 2.3.1.86
   NADP + R-3-hydroxypalmitoyl-acyl-carrierprotein- <=> H+ + NADPH + 3-oxohexadecanoyl-acp  (cytosol)
   Genes: Rectum_out_p_ctg_gfa_seq_fa_len_circular_1053901_1053161 or Rectum_out_p_ctg_gfa_seq_fa_len_circular_1344835_1343465 or Rectum_out_p_ctg_gfa_seq_fa_len_circular_1597176_1595632 or Rectum_out_p_ctg_gfa_seq_fa_len_circular_588327_589973

16. butyryl-[acyl-carrier protein]:malonyl-[acyl-carrier-protein] C-acyltransferase (decarboxylating), EC 2.3.1.179, 2.3.1.41
   H+ + Butyryl-ACP + Malonyl-acyl-carrierprotein- => CO2 + 3-Oxohexanoyl-[acp] + ACP  (cytosol)
   Genes: Rectum_out_p_ctg_gfa_seq_fa_len_circular_1053119_1051896 or Rectum_out_p_ctg_gfa_seq_fa_len_circular_1053901_1053161 or Rectum_out_p_ctg_gfa_seq_fa_len_circular_1055771_1054851 or Rectum_out_p_ctg_gfa_seq_fa_len_circular_1344835_1343465 or Rectum_out_p_ctg_gfa_seq_fa_len_circular_1597176_1595632 or Rectum_out_p_ctg_gfa_seq_fa_len_circular_588327_589973

17. (3R)-3-Hydroxyhexanoyl-[acyl-carrier-protein]:NADP+ oxidoreductase, EC 2.3.1.85, 2.3.1.86
   NADP + D-3-Hydroxyhexanoyl-[acp] <=> H+ + NADPH + 3-Oxohexanoyl-[acp]  (cytosol)
   Genes: Rectum_out_p_ctg_gfa_seq_fa_len_circular_1053901_1053161 or Rectum_out_p_ctg_gfa_seq_fa_len_circular_1344835_1343465 or Rectum_out_p_ctg_gfa_seq_fa_len_circular_1597176_1595632 or Rectum_out_p_ctg_gfa_seq_fa_len_circular_588327_589973

18. hexanoyl-[acyl-carrier protein]:malonyl-[acyl-carrier-protein] C-acyltransferase (decarboxylating), EC 2.3.1.179, 2.3.1.41
   H+ + Hexanoyl-ACP + Malonyl-acyl-carrierprotein- => CO2 + 3-oxooctanoyl-acp + ACP  (cytosol)
   Genes: Rectum_out_p_ctg_gfa_seq_fa_len_circular_1053119_1051896 or Rectum_out_p_ctg_gfa_seq_fa_len_circular_1053901_1053161 or Rectum_out_p_ctg_gfa_seq_fa_len_circular_1055771_1054851 or Rectum_out_p_ctg_gfa_seq_fa_len_circular_1344835_1343465 or Rectum_out_p_ctg_gfa_seq_fa_len_circular_1597176_1595632 or Rectum_out_p_ctg_gfa_seq_fa_len_circular_588327_589973

19. (3R)-3-Hydroxyoctanoyl-[acyl-carrier-protein]:NADP+ oxidoreductase, EC 2.3.1.85, 2.3.1.86
   NADP + (R)-3-Hydroxyoctanoyl-[acyl-carrier protein] <=> H+ + NADPH + 3-oxooctanoyl-acp  (cytosol)
   Genes: Rectum_out_p_ctg_gfa_seq_fa_len_circular_1053901_1053161 or Rectum_out_p_ctg_gfa_seq_fa_len_circular_1344835_1343465 or Rectum_out_p_ctg_gfa_seq_fa_len_circular_1597176_1595632 or Rectum_out_p_ctg_gfa_seq_fa_len_circular_588327_589973

20. 3-oxoacyl-[acyl-carrier-protein] synthase (n-C12:1), EC 2.3.1.179, 2.3.1.41
   H+ + Malonyl-acyl-carrierprotein- + cis-dec-3-enoyl-[acyl-carrier protein] => CO2 + ACP + 3-oxo-cis-dodec-5-enoyl-[acyl-carrier protein]  (cytosol)
   Genes: Rectum_out_p_ctg_gfa_seq_fa_len_circular_1053119_1051896

21. 3-oxoacyl-[acyl-carrier-protein] synthase (n-C14:1), EC 2.3.1.179, 2.3.1.41
   H+ + Malonyl-acyl-carrierprotein- + cis-dodec-5-enoyl-[acyl-carrier protein] => CO2 + ACP + 3-oxo-cis-myristol-7-eoyl-[acyl-carrier protein]  (cytosol)
   Genes: Rectum_out_p_ctg_gfa_seq_fa_len_circular_1053119_1051896

22. 3-oxoacyl-[acyl-carrier-protein] synthase (n-C16:1), EC 2.3.1.179, 2.3.1.41
   H+ + Malonyl-acyl-carrierprotein- + Tetradecenoyl-ACP => CO2 + ACP + 3-oxo-cis-palm-9-eoyl-[acyl-carrier protein]  (cytosol)
   Genes: Rectum_out_p_ctg_gfa_seq_fa_len_circular_1053119_1051896

23. 3-oxoacyl-[acyl-carrier-protein] synthase (n-C18:0), EC 2.3.1.179, 2.3.1.41
   H+ + Malonyl-acyl-carrierprotein- + Palmitoyl-ACP => CO2 + ACP + 3-Oxooctadecanoyl-[acyl-carrier protein]  (cytosol)
   Genes: Rectum_out_p_ctg_gfa_seq_fa_len_circular_1053119_1051896

24. 3-oxoacyl-[acyl-carrier-protein] synthase (n-C18:1), EC 2.3.1.179, 2.3.1.41
   H+ + Malonyl-acyl-carrierprotein- + Hexadecenoyl-ACP => CO2 + ACP + 3-oxo-cis-vacc-11-enoyl-[acyl-carrier protein]  (cytosol)
   Genes: Rectum_out_p_ctg_gfa_seq_fa_len_circular_1053119_1051896

25. b-ketoacyl synthetase (Iso-C14:0), EC 2.3.1.179, 2.3.1.41
   12 H+ + 8 NADPH + 4 Malonyl-acyl-carrierprotein- + Iso-C6:0 ACP => 4 H2O + 8 NADP + 4 CO2 + 4 ACP + Iso-C14:0 ACP  (cytosol)
   Genes: Rectum_out_p_ctg_gfa_seq_fa_len_circular_1053119_1051896

26. b-ketoacyl synthetase (Iso-C15:0), EC 2.3.1.179, 2.3.1.41
   12 H+ + 8 NADPH + 4 Malonyl-acyl-carrierprotein- + Iso-C7:0 ACP => 4 H2O + 8 NADP + 4 CO2 + 4 ACP + iso-C15:0 ACP  (cytosol)
   Genes: Rectum_out_p_ctg_gfa_seq_fa_len_circular_1053119_1051896

27. b-ketoacyl synthetase (C15:0), EC 2.3.1.179, 2.3.1.41
   15 H+ + 10 NADPH + 5 Malonyl-acyl-carrierprotein- + Fatty Acid (n-C5:0 ACP) => 5 H2O + 10 NADP + 5 CO2 + 5 ACP + pentadecanoyl-ACP (n-C15:0ACP)  (cytosol)
   Genes: Rectum_out_p_ctg_gfa_seq_fa_len_circular_1053119_1051896

28. b-ketoacyl synthetase (Iso-C16:0), EC 2.3.1.179, 2.3.1.41
   15 H+ + 10 NADPH + 5 Malonyl-acyl-carrierprotein- + Iso-C6:0 ACP => 5 H2O + 10 NADP + 5 CO2 + 5 ACP + Iso-C16:0 ACP  (cytosol)
   Genes: Rectum_out_p_ctg_gfa_seq_fa_len_circular_1053119_1051896

29. b-ketoacyl synthetase (C17:0), EC 2.3.1.179, 2.3.1.41
   18 H+ + 12 NADPH + 6 Malonyl-acyl-carrierprotein- + Fatty Acid (n-C5:0 ACP) => 6 H2O + 12 NADP + 6 CO2 + 6 ACP + heptadecanoyl-ACP (n-C17:0ACP)  (cytosol)
   Genes: Rectum_out_p_ctg_gfa_seq_fa_len_circular_1053119_1051896

30. MALONYL-ACPDECARBOX-RXN, EC 2.3.1.179, 2.3.1.41
   H+ + Malonyl-acyl-carrierprotein- => CO2 + Acetyl-ACP  (cytosol)
   Genes: Rectum_out_p_ctg_gfa_seq_fa_len_circular_1053119_1051896

31. (3R)-3-Hydroxybutanoyl-[acyl-carrier-protein] hydro-lyase, EC 4.2.1.59, 4.2.1.58, 4.2.1.60, 4.2.1.61
   (R)-3-Hydroxybutanoyl-[acyl-carrier protein] => H2O + But-2-enoyl-[acyl-carrier protein]  (cytosol)

32. Butyryl-[acyl-carrier protein]:malonyl-CoA C-acyltransferase(decarboxylating, oxoacyl- and enoyl-reducing), EC 1.3.1.9
   H+ + NADH + But-2-enoyl-[acyl-carrier protein] => NAD + Butyryl-ACP  (cytosol)
   Genes: Rectum_out_p_ctg_gfa_seq_fa_len_circular_1053901_1053161 or Rectum_out_p_ctg_gfa_seq_fa_len_circular_1344835_1343465 or Rectum_out_p_ctg_gfa_seq_fa_len_circular_1597176_1595632 or Rectum_out_p_ctg_gfa_seq_fa_len_circular_588327_589973 or Rectum_out_p_ctg_gfa_seq_fa_len_circular_966017_965253

33. 3-hydroxyacyl-[acyl-carrier-protein] dehydratase (n-C4:0), EC 4.2.1.59, 4.2.1.58, 4.2.1.60, 4.2.1.61
   (R)-3-Hydroxyacyl-[acyl-carrier protein] <=> H2O + But-2-enoyl-[acyl-carrier protein]  (cytosol)

34. (3R)-3-Hydroxybutanoyl-[acyl-carrier-protein] hydro-lyase, EC 2.3.1.85, 2.3.1.86
   D-3-Hydroxyhexanoyl-[acp] <=> H2O + (2E)-Hexenoyl-[acp]  (cytosol)
   Genes: Rectum_out_p_ctg_gfa_seq_fa_len_circular_1053901_1053161 or Rectum_out_p_ctg_gfa_seq_fa_len_circular_1344835_1343465 or Rectum_out_p_ctg_gfa_seq_fa_len_circular_1597176_1595632 or Rectum_out_p_ctg_gfa_seq_fa_len_circular_588327_589973

35. Hexanoyl-[acyl-carrier protein]:malonyl-CoA C-acyltransferase(decarboxylating, oxoacyl- and enoyl-reducing), EC 1.3.1.9
   H+ + NADH + (2E)-Hexenoyl-[acp] => NAD + Hexanoyl-ACP  (cytosol)
   Genes: Rectum_out_p_ctg_gfa_seq_fa_len_circular_1053901_1053161 or Rectum_out_p_ctg_gfa_seq_fa_len_circular_1344835_1343465 or Rectum_out_p_ctg_gfa_seq_fa_len_circular_1597176_1595632 or Rectum_out_p_ctg_gfa_seq_fa_len_circular_588327_589973 or Rectum_out_p_ctg_gfa_seq_fa_len_circular_966017_965253

36. (3R)-3-Hydroxypalmitoyl-[acyl-carrier-protein] hydro-lyase, EC 2.3.1.85, 2.3.1.86
   R-3-hydroxypalmitoyl-acyl-carrierprotein- <=> H2O + (2E)-Hexadecenoyl-[acp]  (cytosol)
   Genes: Rectum_out_p_ctg_gfa_seq_fa_len_circular_1053901_1053161 or Rectum_out_p_ctg_gfa_seq_fa_len_circular_1344835_1343465 or Rectum_out_p_ctg_gfa_seq_fa_len_circular_1597176_1595632 or Rectum_out_p_ctg_gfa_seq_fa_len_circular_588327_589973

37. Hexadecanoyl-[acyl-carrier protein]:malonyl-CoA C-acyltransferase(decarboxylating, oxoacyl- and enoyl-reducing), EC 1.3.1.9
   H+ + NADH + (2E)-Hexadecenoyl-[acp] => NAD + hexadecanoyl-acp  (cytosol)
   Genes: Rectum_out_p_ctg_gfa_seq_fa_len_circular_1053901_1053161 or Rectum_out_p_ctg_gfa_seq_fa_len_circular_1344835_1343465 or Rectum_out_p_ctg_gfa_seq_fa_len_circular_1597176_1595632 or Rectum_out_p_ctg_gfa_seq_fa_len_circular_588327_589973 or Rectum_out_p_ctg_gfa_seq_fa_len_circular_966017_965253

38. trans hexadecenoyl-[acp] reductase, EC 1.3.1.9
   H+ + NADH + (2E)-Hexadecenoyl-[acp] => NAD + Palmitoyl-ACP  (cytosol)
   Genes: Rectum_out_p_ctg_gfa_seq_fa_len_circular_966017_965253

39. (3R)-3-Hydroxybutanoyl-[acyl-carrier-protein] hydro-lyase, EC 2.3.1.85, 2.3.1.86
   (R)-3-Hydroxyoctanoyl-[acyl-carrier protein] => H2O + (2E)-Octenoyl-[acp]  (cytosol)
   Genes: Rectum_out_p_ctg_gfa_seq_fa_len_circular_1053901_1053161 or Rectum_out_p_ctg_gfa_seq_fa_len_circular_1344835_1343465 or Rectum_out_p_ctg_gfa_seq_fa_len_circular_1597176_1595632 or Rectum_out_p_ctg_gfa_seq_fa_len_circular_588327_589973

40. Octanoyl-[acyl-carrier protein]:malonyl-CoA C-acyltransferase(decarboxylating, oxoacyl- and enoyl-reducing), EC 1.3.1.9
   H+ + NADH + (2E)-Octenoyl-[acp] => NAD + Octanoyl-ACP  (cytosol)
   Genes: Rectum_out_p_ctg_gfa_seq_fa_len_circular_1053901_1053161 or Rectum_out_p_ctg_gfa_seq_fa_len_circular_1344835_1343465 or Rectum_out_p_ctg_gfa_seq_fa_len_circular_1597176_1595632 or Rectum_out_p_ctg_gfa_seq_fa_len_circular_588327_589973 or Rectum_out_p_ctg_gfa_seq_fa_len_circular_966017_965253

41. (3R)-3-Hydroxypalmitoyl-[acyl-carrier-protein] hydro-lyase, EC 2.3.1.85, 2.3.1.86
   HMA <=> H2O + (2E)-Tetradecenoyl-[acp]  (cytosol)
   Genes: Rectum_out_p_ctg_gfa_seq_fa_len_circular_1053901_1053161 or Rectum_out_p_ctg_gfa_seq_fa_len_circular_1344835_1343465 or Rectum_out_p_ctg_gfa_seq_fa_len_circular_1597176_1595632 or Rectum_out_p_ctg_gfa_seq_fa_len_circular_588327_589973

42. Tetradecanoyl-[acyl-carrier protein]:malonyl-CoA C-acyltransferase(decarboxylating, oxoacyl- and enoyl-reducing), EC 1.3.1.9
   H+ + NADH + (2E)-Tetradecenoyl-[acp] => NAD + Myristoyl-ACP  (cytosol)
   Genes: Rectum_out_p_ctg_gfa_seq_fa_len_circular_1053901_1053161 or Rectum_out_p_ctg_gfa_seq_fa_len_circular_1344835_1343465 or Rectum_out_p_ctg_gfa_seq_fa_len_circular_1597176_1595632 or Rectum_out_p_ctg_gfa_seq_fa_len_circular_588327_589973 or Rectum_out_p_ctg_gfa_seq_fa_len_circular_966017_965253

43. acyl-[acyl-carrier-protein]:NAD+ oxidoreductase, EC 1.3.1.9
   H+ + NADH + trans-2,3-Dehydroacyl-[acyl-carrier protein] => NAD + Acyl-[acyl-carrier protein]  (cytosol)
   Genes: Rectum_out_p_ctg_gfa_seq_fa_len_circular_966017_965253

44. (3R)-3-Hydroxypalmitoyl-[acyl-carrier protein] hydro-lyase, EC 4.2.1.59, 4.2.1.58, 4.2.1.60, 4.2.1.61
   R-3-hydroxypalmitoyl-acyl-carrierprotein- <=> H2O + 2-Hexadecenoyl-[acyl-carrier protein]  (cytosol)

45. rxn07579, EC 1.3.1.9
   H+ + NADH + (2E)-Octadecenoyl-[acp] => NAD + Stearoyl-[acyl-carrier protein]  (cytosol)
   Genes: Rectum_out_p_ctg_gfa_seq_fa_len_circular_966017_965253

46. 3-hydroxyacyl-[acyl-carrier-protein] dehydratase (n-C12:1), EC 4.2.1.59, 4.2.1.58, 4.2.1.60, 4.2.1.61
   (R)-3-hydroxy-cis-dodec-5-enoyl-[acyl-carrier protein] => H2O + trans-3-cis-5-dodecenoyl-[acyl-carrier protein]  (cytosol)

47. enoyl-[acyl-carrier-protein] reductase (NADH) (n-C12:1), EC 1.3.1.9
   H+ + NADH + trans-3-cis-5-dodecenoyl-[acyl-carrier protein] <=> NAD + cis-dodec-5-enoyl-[acyl-carrier protein]  (cytosol)
   Genes: Rectum_out_p_ctg_gfa_seq_fa_len_circular_966017_965253

48. 3-hydroxyacyl-[acyl-carrier-protein] dehydratase (n-C14:1), EC 4.2.1.59, 4.2.1.58, 4.2.1.60, 4.2.1.61
   (R)-3-hydroxy-cis-myristol-7-eoyl-[acyl-carrier protein] => H2O + trans-3-cis-7-myristoleoyl-[acyl-carrier protein]  (cytosol)

49. enoyl-[acyl-carrier-protein] reductase (NADH) (n-C14:1), EC 1.3.1.9
   H+ + NADH + trans-3-cis-7-myristoleoyl-[acyl-carrier protein] <=> NAD + Tetradecenoyl-ACP  (cytosol)
   Genes: Rectum_out_p_ctg_gfa_seq_fa_len_circular_966017_965253

50. 3-hydroxyacyl-[acyl-carrier-protein] dehydratase (n-C16:1), EC 4.2.1.59, 4.2.1.58, 4.2.1.60, 4.2.1.61
   (R)-3-hydroxy-cis-palm-9-eoyl-[acyl-carrier protein] => H2O + trans-3-cis-9-palmitoleoyl-[acyl-carrier protein]  (cytosol)

51. enoyl-[acyl-carrier-protein] reductase (NADH) (n-C16:1), EC 1.3.1.9
   H+ + NADH + trans-3-cis-9-palmitoleoyl-[acyl-carrier protein] <=> NAD + Hexadecenoyl-ACP  (cytosol)
   Genes: Rectum_out_p_ctg_gfa_seq_fa_len_circular_966017_965253

52. 3-hydroxyacyl-[acyl-carrier-protein] dehydratase (n-C18:0), EC 4.2.1.59, 4.2.1.58, 4.2.1.60, 4.2.1.61
   R-3-Hydroxyoctadecanoyl-acyl-carrierprotein- => H2O + trans-octadec-2-enoyl-[acyl-carrier protein]  (cytosol)

53. 3-hydroxyacyl-[acyl-carrier-protein] dehydratase (n-C18:1), EC 4.2.1.59, 4.2.1.58, 4.2.1.60, 4.2.1.61
   (R)-3-hydroxy-cis-vacc-11-enoyl-[acyl-carrier protein] => H2O + trans-3-cis-11-vacceoyl-[acyl-carrier protein]  (cytosol)

54. enoyl-[acyl-carrier-protein] reductase (NADH) (n-C18:1), EC 1.3.1.9
   H+ + NADH + trans-3-cis-11-vacceoyl-[acyl-carrier protein] <=> NAD + Octadecenoyl-ACP  (cytosol)
   Genes: Rectum_out_p_ctg_gfa_seq_fa_len_circular_966017_965253

Subsystem: mycolate biosynthesis